Cardiolipin Biosynthesis CL(16:1(9Z)/18:2(9Z,12Z)/16:1(9Z)/22:5(7Z,10Z,13Z,16Z,19Z)) (SMP0027737, PW028614)

Organism: Homo sapiens
Category: Metabolic

Description
Cardiolipin (CL) is an important component of the inner mitochondrial membrane where it constitutes about 20% of the total lipid composition. It is essential for the optimal function of numerous enzymes that are involved in mitochondrial energy metabolism. (Wikipedia) Cardiolipin biosynthesis occurs mainly in the mitochondria, but there also exists an alternative synthesis route for CDP-diacylglycerol that takes place in the endoplasmic reticulum. This second route may supplement this pathway. All membrane-localized enzymes are coloured dark green in the image. First, dihydroxyacetone phosphate (or glycerone phosphate) from glycolysis is used by the cytosolic enzyme glycerol-3-phosphate dehydrogenase [NAD(+)] to synthesize sn-glycerol 3-phosphate. Second, the mitochondrial outer membrane enzyme glycerol-3-phosphate acyltransferase esterifies an acyl-group to the sn-1 position of sn-glycerol 3-phosphate to form 1-acyl-sn-glycerol 3-phosphate (lysophosphatidic acid or LPA). Third, the enzyme 1-acyl-sn-glycerol-3-phosphate acyltransferase converts LPA into phosphatidic acid (PA or 1,2-diacyl-sn-glycerol 3-phosphate) by esterifying an acyl-group to the sn-2 position of the glycerol backbone. PA is then transferred to the inner mitochondrial membrane to continue cardiolipin synthesis. Fourth, magnesium-dependent phosphatidate cytidylyltransferase catalyzes the conversion of PA into CDP-diacylglycerol. Fifth, CDP-diacylglycerol--glycerol-3-phosphate 3-phosphatidyltransferase synthesizes phosphatidylglycerophosphate (PGP). Sixth, phosphatidylglycerophosphatase and protein-tyrosine phosphatase dephosphorylates PGP to form phosphatidylglycerol (PG). Last, cardiolipin synthase catalyzes the synthesis of cardiolipin by transferring a phosphatidyl group from a second CDP-diacylglycerol to PG. It requires a divalent metal cation cofactor.

Steps
1. NADH + Dihydroxyacetone phosphate + Hydrogen Ion => NAD + Glycerol 3-phosphate; catalyst: Glycerol-3-phosphate dehydrogenase [NAD(+)], cytoplasmic (GPD1)
2. Palmitoleyl-CoA + Glycerol 3-phosphate => Coenzyme A + LPA(16:1(9Z)/0:0); catalyst: Glycerol-3-phosphate acyltransferase 1, mitochondrial (GPAM)
3. Linoleoyl-CoA + LPA(16:1(9Z)/0:0) => Coenzyme A + PA(16:1(9Z)/18:2(9Z,12Z)); catalyst: 1-acyl-sn-glycerol-3-phosphate acyltransferase epsilon (AGPAT5)
4. PA(16:1(9Z)/18:2(9Z,12Z)) + Cytidine triphosphate => Pyrophosphate + CDP-DG(16:1(9Z)/18:2(9Z,12Z)); catalyst: Phosphatidate cytidylyltransferase 2 (CDS2); EC 2.7.7.41
5. CDP-DG(16:1(9Z)/18:2(9Z,12Z)) + Glycerol 3-phosphate => Cytidine monophosphate + PGP(16:1(9Z)/18:2(9Z,12Z)); catalyst: CDP-diacylglycerol--glycerol-3-phosphate 3-phosphatidyltransferase, mitochondrial (PGS1); EC 2.7.8.5
6. Water + PGP(16:1(9Z)/18:2(9Z,12Z)) => PG(16:1(9Z)/18:2(9Z,12Z)) + Phosphate; catalyst: Phosphatidylglycerophosphatase and protein-tyrosine phosphatase 1 (PTPMT1)
7. PG(16:1(9Z)/18:2(9Z,12Z)) + CDP-DG(16:1(9Z)/22:5(7Z,10Z,13Z,16Z,19Z)) => Cytidine monophosphate + CL(16:1(9Z)/18:2(9Z,12Z)/16:1(9Z)/22:5(7Z,10Z,13Z,16Z,19Z)); catalyst: Cardiolipin synthase (CRLS1)

Linked pathways
Glycolysis via Dihydroxyacetone phosphate

Proteins
Phosphatidate cytidylyltransferase 2 (CDS2, O95674); Cardiolipin synthase (CRLS1, Q9UJA2); CDP-diacylglycerol--glycerol-3-phosphate 3-phosphatidyltransferase, mitochondrial (PGS1, Q32NB8); Glycerol-3-phosphate acyltransferase 1, mitochondrial (GPAM, Q9HCL2); Glycerol-3-phosphate dehydrogenase [NAD(+)], cytoplasmic (GPD1, P21695); Phosphatidylglycerophosphatase and protein-tyrosine phosphatase 1 (PTPMT1, Q8WUK0); 1-acyl-sn-glycerol-3-phosphate acyltransferase epsilon (AGPAT5, Q9NUQ2)

Metabolites
CDP-DG(16:1(9Z)/18:2(9Z,12Z)); CDP-DG(16:1(9Z)/22:5(7Z,10Z,13Z,16Z,19Z)); CL(16:1(9Z)/18:2(9Z,12Z)/16:1(9Z)/22:5(7Z,10Z,13Z,16Z,19Z)); Coenzyme A; Cytidine monophosphate; Cytidine triphosphate; Dihydroxyacetone phosphate; Glycerol 3-phosphate; Hydrogen Ion; LPA(16:1(9Z)/0:0); Linoleoyl-CoA; NAD; NADH; PA(16:1(9Z)/18:2(9Z,12Z)); PG(16:1(9Z)/18:2(9Z,12Z)); PGP(16:1(9Z)/18:2(9Z,12Z)); Palmitoleyl-CoA; Phosphate; Pyrophosphate; Water

References
PMID 16678169, PMID 21173190, PMID 22409430, PMID 18238778, PMID 16460752, PMID 24549054, PMID 7772607, PMID 14702039, PMID 17974005